AGORA2 Staphylococcus aureus M1578: Lysine metabolism
Organism: Staphylococcus aureus M1578
8 reactions and 8 genes.

reaction | equation | compartment | EC | gene rule | PMID
4-hydroxy-tetrahydrodipicolinate synthase | L-Aspartate 4-semialdehyde + Pyruvate ⇌ 4-hydroxy-tetrahydrodipicolinate + Water + proton | cytosol | - | 1158506.3.1303.peg | -
4-hydroxy-tetrahydrodipicolinate reductase | 4-hydroxy-tetrahydrodipicolinate + proton + Nicotinamide adenine dinucleotide - reduced ⇌ Water + Nicotinamide adenine dinucleotide + 2,3,4,5-Tetrahydrodipicolinate | cytosol | - | 1158506.3.1304.peg | -
L,L-diaminopimelate aminotransferase (irreversible) | L-glutamate + Water + proton + 2,3,4,5-Tetrahydrodipicolinate → LL-2,6-Diaminoheptanedioate + 2-Oxoglutarate | cytosol | - | 1158506.3.1305.peg | -
diaminopimelate epimerase | LL-2,6-Diaminoheptanedioate ⇌ meso-2,6-Diaminoheptanedioate | cytosol | 5.1.1.7 | UES_RS10665 | -
diaminopimelate decarboxylase | meso-2,6-Diaminoheptanedioate + proton → Carbon dioxide + L-lysine | cytosol | 4.1.1.20 | 1158506.3.1589_21.peg | -
lysine decarboxylase | proton + L-lysine → 1,5-Diaminopentane + Carbon dioxide | cytosol | 4.1.1.18 | UES_RS06085 | -
Acetyl-L,L-diaminopimelate aminotransferase | 2-Oxoglutarate + N6-Acetyl-LL-2,6-diaminoheptanedioate ⇌ N Acetyl L 2 amino 6 oxopimelate + L-glutamate | cytosol | 2.6.1.- | 1158506.3.1306.peg | -
N-acetyl-L,L-diaminopimelate deacetylase irreversible | Water + N6-Acetyl-LL-2,6-diaminoheptanedioate → LL-2,6-Diaminoheptanedioate + Acetate | cytosol | - | 1158506.3.1307_18.peg | -

Genes: 1158506.3.1305.peg, 1158506.3.1304.peg, 1158506.3.1303.peg, 1158506.3.1306.peg, 1158506.3.1307_18.peg, 1158506.3.1589_21.peg, UES_RS10665, UES_RS06085